# Cardiolipin Biosynthesis CL(i-14:0/16:0/18:2(9Z,11Z)/18:2(9Z,11Z)) (SMP0687217)

Organism: Rattus norvegicus
Category: Metabolite Pathway / Metabolic
Propagated by homology from SMP0235696

## Summary
Cardiolipin (CL) is an important component of the inner mitochondrial membrane where it constitutes about 20% of the total lipid composition. It is essential for the optimal function of numerous enzymes that are involved in mitochondrial energy metabolism (Wikipedia). Cardiolipin biosynthesis occurs mainly in the mitochondria, but there also exists an alternative synthesis route for CDP-diacylglycerol that takes place in the endoplasmic reticulum. This second route may supplement this pathway. All membrane-localized enzymes are coloured dark green in the image. First, dihydroxyacetone phosphate (or glycerone phosphate) from glycolysis is used by the cytosolic enzyme glycerol-3-phosphate dehydrogenase [NAD(+)] to synthesize sn-glycerol 3-phosphate. Second, the mitochondrial outer membrane enzyme glycerol-3-phosphate acyltransferase esterifies an acyl-group to the sn-1 position of sn-glycerol 3-phosphate to form 1-acyl-sn-glycerol 3-phosphate (lysophosphatidic acid or LPA). Third, the enzyme 1-acyl-sn-glycerol-3-phosphate acyltransferase converts LPA into phosphatidic acid (PA or 1,2-diacyl-sn-glycerol 3-phosphate) by esterifying an acyl-group to the sn-2 position of the glycerol backbone. PA is then transferred to the inner mitochondrial membrane to continue cardiolipin synthesis. Fourth, magnesium-dependent phosphatidate cytidylyltransferase catalyzes the conversion of PA into CDP-diacylglycerol. Fifth, CDP-diacylglycerol--glycerol-3-phosphate 3-phosphatidyltransferase synthesizes phosphatidylglycerophosphate (PGP). Sixth, phosphatidylglycerophosphatase and protein-tyrosine phosphatase dephosphorylates PGP to form phosphatidylglycerol (PG). Last, cardiolipin synthase catalyzes the synthesis of cardiolipin by transferring a phosphatidyl group from a second CDP-diacylglycerol to PG. It requires a divalent metal cation cofactor.

## References
PMID 15057822, PMID 22673903, PMID 15489334, PMID 15632090